v4.1.2 (Halion1/dFBA-Y.lipo): Thiamine metabolism
Organism: Yarrowia lipolytica
13 reactions and 7 genes.

reaction | equation | compartment | EC | gene rule | PMID
acid phosphatase (secreted) | H2O + FMN -> phosphate + riboflavin | extracellular | 3.1.3.2 | YALI0C06930g | 13405892
adenylate kinase | AMP + ATP -> 2 ADP | cytoplasm | 2.7.4.3 | YALI0B00704g | -
adenylate kinase | AMP + ATP -> 2 ADP | mitochondrion | 2.7.4.10 | YALI0F26521g | -
adenylate kinase (GTP) | AMP + GTP <-> ADP + GDP | mitochondrion | 2.7.4.10 | YALI0F26521g | -
alkaline phosphatase (dihydroneopterin) | 7,8-dihydroneopterin 3'-triphosphate + 3 H2O -> 7,8-dihydroneopterin + 2 H+ + 3 phosphate | cytoplasm | 3.1.3.1, 3.1.3.54, 3.1.7.6 | YALI0F16709g | -
hydroxyethylthiazole kinase | 5-(2-hydroxyethyl)-4-methylthiazole + ATP -> 4-methyl-5-(2-phosphonooxyethyl)thiazole + ADP + H+ | cytoplasm | 2.5.1.3, 2.7.1.50 | YALI0C15554g | -
thiamine-phosphate diphosphorylase | 4-amino-2-methyl-5-diphosphomethylpyrimidine + 4-methyl-5-(2-phosphonooxyethyl)thiazole + H+ -> diphosphate + TMP | cytoplasm | 2.5.1.3, 2.7.1.50 | YALI0C15554g | -
hydroxymethylpyrimidine kinase (ATP) | 4-amino-5-hydroxymethyl-2-methylpyrimidine + ATP -> 4-amino-2-methyl-5-phosphomethylpyrimidine + ADP + H+ | cytoplasm | 2.7.1.49, 2.7.4.7 | YALI0E04224g | -
phosphomethylpyrimidine kinase | 4-amino-2-methyl-5-phosphomethylpyrimidine + ATP -> 4-amino-2-methyl-5-diphosphomethylpyrimidine + ADP | cytoplasm | 2.7.1.49, 2.7.4.7 | YALI0E04224g | 10383756
thiamin diphosphatase | 2 H2O + TDP -> H+ + 2 phosphate + thiamine | extracellular | 3.1.3.2 | YALI0C06930g | -
thiamin phosphatase | H2O + TMP -> phosphate + thiamine | extracellular | 3.1.3.2 | YALI0C06930g | -
thiamine diphosphokinase | ATP + thiamine -> AMP + H+ + TDP | cytoplasm | 2.7.6.2 | YALI0E21351g | -
thiamine-diphosphate kinase | ATP + TDP -> ADP + TTP | cytoplasm | 2.7.6.2 | YALI0E21351g | -